Path2Models BMID000000141060: Naphthalene degradation
Organism: Burkholderia pseudomallei (strain 668)
10 reactions and 8 genes.
The model assigns no subsystems; reactions are grouped by the KEGG pathway of their KEGG reaction, so a group may be only a fragment of its pathway. Arrows are two-way because the pipeline did not curate directions.

1. salicylate,NADPH:oxygen oxidoreductase (5-hydroxylating), EC 1.14.13.-
   H2O + NADP(+) + 2,5-dihydroxybenzoate ⇌ H(+) + salicylate + dioxygen + NADPH  (intracellular)
   Genes: BURPS668_0895 or BURPS668_A2456 or BURPS668_A3181
   KEGG R07710

2. R06916, EC 1.14.13.-
   H2O + (1-naphthyl)methanol + NAD(+) ⇌ H(+) + NADH(2-) + dioxygen + 1-methylnaphthalene  (intracellular)
   Genes: BURPS668_0895 or BURPS668_A2456 or BURPS668_A3181
   KEGG R06916

3. R06914, EC 1.2.1.-
   H2O + 3-methylsalicylaldehyde + NAD(+) ⇌ H(+) + H(+) + NADH(2-) + 3-methylsalicylate  (intracellular)
   Genes: BURPS668_A0589
   KEGG R06914

4. 1-hydroxymethylnaphthalene:NAD+ oxidoreductase, EC 1.1.1.1
   H(+) + NADH(2-) + 1-naphthaldehyde ⇌ (1-naphthyl)methanol + NAD(+)  (intracellular)
   Genes: BURPS668_0862 or BURPS668_2042 or BURPS668_A2748 or BURPS668_A2784
   KEGG R06917

5. R06926, EC 1.14.13.-
   H2O + (2-naphthyl)methanol + NAD(+) ⇌ H(+) + NADH(2-) + dioxygen + 2-methylnaphthalene  (intracellular)
   Genes: BURPS668_0895 or BURPS668_A2456 or BURPS668_A3181
   KEGG R06926

6. (2-naphthyl)methanol:NAD+ oxidoreductase, EC 1.1.1.1, 1.1.1.90
   H(+) + NADH(2-) + 2-naphthaldehyde ⇌ (2-naphthyl)methanol + NAD(+)  (intracellular)
   Genes: BURPS668_0862 or BURPS668_2042 or BURPS668_A2748 or BURPS668_A2784
   KEGG R06927

7. R06928, EC 1.2.1.-
   H2O + 2-naphthaldehyde + NAD(+) ⇌ H(+) + H(+) + NADH(2-) + 2-naphthoate  (intracellular)
   Genes: BURPS668_A0589
   KEGG R06928

8. R06935, EC 1.2.1.-
   H2O + 4-hydroxymethylsalicylaldehyde + NAD(+) ⇌ H(+) + H(+) + NADH(2-) + 4-Hydroxymethylsalicylate  (intracellular)
   Genes: BURPS668_A0589
   KEGG R06935

9. R06918, EC 1.2.1.-
   H2O + 1-naphthaldehyde + NAD(+) ⇌ H(+) + H(+) + NADH(2-) + 1-naphthoate  (intracellular)
   Genes: BURPS668_A0589
   KEGG R06918

10. R07709, EC 1.14.13.-
   H2O + NAD(+) + 2,5-dihydroxybenzoate ⇌ H(+) + NADH(2-) + salicylate + dioxygen  (intracellular)
   Genes: BURPS668_0895 or BURPS668_A2456 or BURPS668_A3181
   KEGG R07709